One subsystem of iPfal17 (maureencarey/paradigm), a genome-scale metabolic model of an organism or community that the file does not name: 10 reactions.

1. lipid1
   Lipid <=> Decanoate n C100 + Dodecanoate n C120 + Hexadecanoate n C160 + Hexadecenoate n C161 + Hexanoate n C60 + octadecanoate n C180 + octadecenoate n C181 + octanoate n C80 + tetradecanoate n C140 + tetradecenoate n C141  (cytoplasm)

2. lipid10
   phosphatidylethanolamine <=> phosphatidylethanolamine didodecanoyl n C120 + phosphatidylethanolamine ditetradecanoyl n C140 + phosphatidylethanolamine ditetradec 7 enoyl n C141 + phosphatidylethanolamine dihexadecanoyl n C160 + phosphatidylethanolamine dihexadec 9enoyl n C161 + phosphatidylethanolamine dioctadecanoyl n C180 + phosphatidylethanolamine dioctadec 11 enoyl n C181  (extracellular)

3. lipid2
   LipidCoa <=> Decanoyl CoA n C100CoA + Dodecanoyl CoA n C120CoA + Hexadecenoyl CoA n C161CoA + Hexanoyl CoA n C60CoA + Octanoyl CoA n C80CoA + Octadecenoyl CoA n C181CoA + Palmitoyl CoA n C160CoA + Stearoyl CoA n C180CoA + Tetradecanoyl CoA n C140CoA + Tetradecenoyl CoA n C141CoA  (cytoplasm)

4. lipid3
   diacylglycerol <=> 1 2 Diacyl sn glycerol didodecanoyl n C120 + 1 2 Diacyl sn glycerol ditetradecanoyl n C140 + 1 2 Diacyl sn glycerol ditetradec 7 enoyl n C141 + 1 2 Diacyl sn glycerol dihexadecanoyl n C160 + 1 2 Diacyl sn glycerol dihexadec 9 enoyl n C161 + 1 2 Diacyl sn glycerol dioctadecanoyl n C180 + 1 2 Diacyl sn glycerol dioctadec 11 enoyl n C181  (cytoplasm)

5. lipid4
   CDPdiacylglycerol <=> CDP 1 2 didodecanoylglycerol + CDP 1 2 dihexadec 9 enoylglycerol + CDP 1 2 dihexadecanoylglycerol + CDP 1 2 dioctadec 11 enoylglycerol + CDP 1 2 dioctadecanoylglycerol + CDP 1 2 ditetradec 7 enoylglycerol + CDP 1 2 ditetradecanoylglycerol  (cytoplasm)

6. lipid5
   phosphatidylethanolamine <=> phosphatidylethanolamine didodecanoyl n C120 + phosphatidylethanolamine ditetradecanoyl n C140 + phosphatidylethanolamine ditetradec 7 enoyl n C141 + phosphatidylethanolamine dihexadecanoyl n C160 + phosphatidylethanolamine dihexadec 9enoyl n C161 + phosphatidylethanolamine dioctadecanoyl n C180 + phosphatidylethanolamine dioctadec 11 enoyl n C181  (cytoplasm)

7. lipid6
   Lipid <=> Decanoate n C100 + Dodecanoate n C120 + Hexadecanoate n C160 + Hexadecenoate n C161 + Hexanoate n C60 + octadecanoate n C180 + octadecenoate n C181 + octanoate n C80 + tetradecanoate n C140 + tetradecenoate n C141  (extracellular)

8. lipid7
   LipidCoa <=> Decanoyl CoA n C100CoA + Dodecanoyl CoA n C120CoA + Hexadecenoyl CoA n C161CoA + Hexanoyl CoA n C60CoA + Octanoyl CoA n C80CoA + Octadecenoyl CoA n C181CoA + Palmitoyl CoA n C160CoA + Stearoyl CoA n C180CoA + Tetradecanoyl CoA n C140CoA + Tetradecenoyl CoA n C141CoA  (extracellular)

9. lipid8
   diacylglycerol <=> 1 2 Diacyl sn glycerol didodecanoyl n C120 + 1 2 Diacyl sn glycerol ditetradecanoyl n C140 + 1 2 Diacyl sn glycerol ditetradec 7 enoyl n C141 + 1 2 Diacyl sn glycerol dihexadecanoyl n C160 + 1 2 Diacyl sn glycerol dihexadec 9 enoyl n C161 + 1 2 Diacyl sn glycerol dioctadecanoyl n C180 + 1 2 Diacyl sn glycerol dioctadec 11 enoyl n C181  (extracellular)

10. lipid9
   CDPdiacylglycerol <=> CDP 1 2 didodecanoylglycerol + CDP 1 2 dihexadec 9 enoylglycerol + CDP 1 2 dihexadecanoylglycerol + CDP 1 2 dioctadec 11 enoylglycerol + CDP 1 2 dioctadecanoylglycerol + CDP 1 2 ditetradec 7 enoylglycerol + CDP 1 2 ditetradecanoylglycerol  (extracellular)

Subsystem: Lipids